Vitamin B6 metabolism in Rickettsia prowazekii str. Breinl
Subsystem of 1290428.3 (emmamglass/PATHGENN), a genome-scale metabolic model of Rickettsia prowazekii str. Breinl. It holds 4 reactions and 3 genes.
The model file names no subsystems; reactions are grouped by the subsystem or pathway that their identifiers have in BiGG, VMH, KEGG or MetaCyc, so a group may be only a fragment of its pathway.
Identifiers like cft:CFF04554_1068 are KEGG genes, often of other species, which seem to stand in for this genome's matching genes.

1. O-Phospho-4-hydroxy-L-threonine phospho-lyase (adding water), EC 4.2.3.1
   4-(Phosphonooxy)-threonine + H2O -> 4-Hydroxy-L-threonine + Phosphate  (cytosol)
   Genes: cft:CFF04554_1068

2. NAD-dependent threonine 4-phosphate dehydrogenase, EC 1.1.1.262
   NAD + 4-(Phosphonooxy)-threonine <-> 2-Amino-3-oxo-4-phosphonooxybutyrate + NADH + H+  (cytosol)
   Genes: rhj:HZY79_12550

3. rxn05116
   H+ + 2-Amino-3-oxo-4-phosphonooxybutyrate -> 3-Amino-2-oxopropyl phosphate + CO2  (cytosol)
   Genes: rhj:HZY79_12550

4. pyridoxine 5'-phosphate synthase, EC 2.6.99.2
   1-deoxy-D-xylulose5-phosphate + 3-Amino-2-oxopropyl phosphate -> Pyridoxine phosphate + 2 H2O + Phosphate + H+  (cytosol)
   Genes: dsf:UWK_02766